One subsystem of 818.1357 (emmamglass/ProbioticsAndWomensHealth), a genome-scale metabolic model of Bacteroides thetaiotaomicron: 4 reactions and 4 genes.
The model file names no subsystems; reactions are grouped by the subsystem or pathway that their identifiers have in BiGG, VMH, KEGG or MetaCyc, so a group may be only a fragment of its pathway.
The model names genes by KEGG entries, such as bth:BT_3722. These are probably homologs, not this organism's own genes.

1. Glutamate Racemase, EC 5.1.1.3
   L-Glutamate <-> D-Glutamate  (cytosol)
   Genes: bth:BT_3722

2. UDP-N-acetylmuramoyl-L-alanine:D-glutamate ligase(ADP-forming), EC 6.3.2.9
   UDP-N-acetylmuramoyl-L-alanine + ATP + D-Glutamate -> UDP-N-acetylmuramoyl-L-alanyl-D-glutamate + ADP + Phosphate + H+  (cytosol)
   Genes: btho:Btheta7330_04845

3. D-Glutamine amidohydrolase, EC 3.5.1.2, 3.5.1.35, 3.5.1.38
   D-Glutamine + H2O -> NH3 + D-Glutamate  (cytosol)
   Genes: bth:BT_2571

4. UDP-N-acetylmuramate:L-alanine ligase (ADP-forming), EC 6.3.2.8
   ATP + L-Alanine + UDP-MurNAc -> ADP + Phosphate + H+ + UDP-N-acetylmuramoyl-L-alanine  (cytosol)
   Genes: bth:BT_3447

Subsystem: D-Glutamine and D-glutamate metabolism